Reactions with no subsystem in Streptococcus parasanguinis (part 2 of 2)
Subsystem of 1318.0 (lanl/friendlyNets), a genome-scale metabolic model of Streptococcus parasanguinis. It holds 177 reactions and 197 genes.

- Isotetradecanoyllipoteichoic acid (n=24), linked, unsubstituted + 24 ATP + 24 D-Alanine → Isotetradecanoyllipoteichoic acid (n=24), linked, D-alanine substituted + 24 PPi + 24 AMP + 48 H+ in the cytosol. isotetradecanoyl-lipoteichoic acid synthesis (n=24), unlinked, D-alanine substituted, encoded by WP_061455859.1.
- 24 ATP + 24 D-Alanine + Palmitoyllipoteichoic acid (n=24), linked, unsubstituted → Palmitoyllipoteichoic acid (n=24), linked, D-alanine substituted + 24 PPi + 24 AMP + 48 H+ in the cytosol. palmitoyl-lipoteichoic acid synthesis (n=24), unlinked, D-alanine substituted, encoded by WP_061455859.1.
- Isohexadecanoyllipoteichoic acid (n=24), linked, unsubstituted + 24 ATP + 24 D-Alanine → Isohexadecanoyllipoteichoic acid (n=24), linked, D-alanine substituted + 24 PPi + 24 AMP + 48 H+ in the cytosol. isohexadecanoyl-lipoteichoic acid synthesis (n=24), unlinked, D-alanine substituted, encoded by WP_061455859.1.
- 24 ATP + 24 D-Alanine + Anteisopentadecanoyllipoteichoic acid (n=24), linked, unsubstituted → Anteisopentadecanoyllipoteichoic acid (n=24), linked, D-alanine substituted + 24 PPi + 24 AMP + 47 H+ in the cytosol. anteisopentadecanoyl-lipoteichoic acid synthesis (n=24), unlinked, D-alanine substituted, encoded by WP_061455859.1.
- Prenol-45n teichoic acid + 45 ATP + 45 D-Alanine → Prenol-45n teichoic acid-alanine substituted + 45 PPi + 45 AMP + 90 H+ in the cytosol. D-alanine-poly(phosphoribitol) ligase (EC 6.1.1.13), encoded by WP_023919938.1 and WP_061455859.1 and WP_061455860.1.
- Isoheptadecanoyllipoteichoic acid (n=24), linked, unsubstituted + 24 ATP + 24 D-Alanine → Isoheptadecanoyllipoteichoic acid (n=24), linked, D-alanine substituted + 24 PPi + 24 AMP + 48 H+ in the cytosol. isoheptadecanoyl-lipoteichoic acid synthesis (n=24), unlinked, D-alanine substituted, encoded by WP_061455859.1.
- two disacharide linked murein units, pentapeptide crosslinked tetrapeptide (A2pm->D-ala) (middle of chain) + H2O ⇌ D-Alanine + two disacharide linked murein units, tetrapeptide corsslinked tetrapeptide (A2pm->D-ala) (middle of chain) in the cytosol. murein D,D-carboxypeptidase (murein5px4p) (periplasm) (EC 3.4.16.4), encoded by WP_164905843.1 or WP_003016191.1 or WP_061455807.1 or WP_049518384.1 or WP_061455607.1 or WP_128861583.1 or WP_061455726.1 or WP_164905862.1.
- Anteisoheptadecanoyllipoteichoic acid (n=24), linked, unsubstituted + 24 ATP + 24 D-Alanine → Anteisoheptadecanoyllipoteichoic acid (n=24), linked, D-alanine substituted + 24 PPi + 24 AMP + 48 H+ in the cytosol. anteisoheptadecanoyl-lipoteichoic acid synthesis (n=24), unlinked, D-alanine substituted, encoded by WP_061455859.1.
- 24 ATP + 24 D-Alanine + Stearoyllipoteichoic acid (n=24), linked, unsubstituted → Stearoyllipoteichoic acid (n=24), linked, D-alanine substituted + 24 PPi + 24 AMP + 48 H+ in the cytosol. stearoyl-lipoteichoic acid synthesis (n=24), unlinked, D-alanine substituted, encoded by WP_061455859.1.
- two disacharide linked murein units, tetrapeptide corsslinked tetrapeptide (A2pm->D-ala) (middle of chain) + H2O ⇌ two linked disacharide tetrapeptide murein units (uncrosslinked, middle of chain) in the cytosol. murein D,D-endopeptidase (murein4px4p) (periplasm), encoded by WP_164905843.1 or WP_003016191.1 or WP_061455807.1 or WP_049518384.1 or WP_061455607.1 or WP_128861583.1 or WP_061455726.1 or WP_164905862.1.
- (R)-3-hydroxy-cis-vacc-11-enoyl-[acyl-carrier protein] ⇌ trans-3-cis-11-vacceoyl-[acyl-carrier protein] + H2O in the cytosol. 3-hydroxyacyl-[acyl-carrier-protein] dehydratase (n-C18:1) (EC 4.2.1.61), encoded by WP_003004019.1.
- Acetyl-CoA + Maltose → Acetyl-maltose + CoA in the cytosol. Acetyl-CoA:maltose O-acetyltransferase (EC 2.3.1.79), encoded by WP_061454929.1 or WP_061455801.1.
- Ala-Leu + H2O → L-Alanine + L-Leucine in the cytosol. aminopeptidase (EC 3.4.13.18), encoded by WP_061455592.1 or WP_061454949.1.
- 24 UDP-glucose + Myristoyllipoteichoic acid (n=24), linked, unsubstituted ⇌ Myristoyllipoteichoic acid (n=24), linked, glucose substituted + 24 UDP in the cytosol. myristoyl-lipoteichoic acid synthesis (n=24), linked, glucose substituted (EC 2.4.1.52), encoded by WP_061455798.1.
- → Protein biosynthesis in the cytosol. Protein biosynthesis, encoded by (WP_003010893.1 and (WP_061455060.1 or WP_241496400.1) and (WP_164905837.1 or WP_061455312.1) and WP_061455948.1 and WP_000068664.1 and WP_003004399.1 and WP_003016269.1 and WP_000512900.1 and WP_003002805.1 and WP_002894509.1 and WP_003010871.1 and WP_003016971.1 and WP_000048054.1 and WP_001085699.1 and WP_000124830.1 and WP_061455044.1 and WP_003009631.1 and WP_002893764.1 and WP_061455858.1 and WP_000960947.1 and WP_003009516.1 and WP_003003453.1 and WP_000533766.1 and WP_003009585.1 and (WP_128861553.1 or WP_241496376.1) and WP_002876943.1 and WP_003010846.1 and WP_049474398.1 and WP_003004779.1 and WP_013904324.1 and WP_003002384.1 and WP_061455248.1 and WP_000831905.1 and WP_003002156.1 and WP_241496569.1 and WP_003009593.1 and WP_061454963.1 and WP_003009606.1 and WP_061455295.1 and WP_003002405.1 and WP_003016418.1 and WP_003009591.1 and WP_061455724.1 and (WP_003005699.1 or WP_003009043.1 or WP_001265622.1) and WP_061455424.1 and WP_003002336.1 and WP_061455958.1 and WP_003007640.1 and WP_000440801.1 and WP_003007475.1 and WP_003005355.1 and WP_003010839.1 and WP_002886077.1 and WP_164905827.1 and WP_003010897.1 and WP_003005040.1 and WP_001808836.1 and WP_003003105.1 and WP_061455074.1 and WP_003004251.1 and WP_003009617.1 and WP_003002399.1 and WP_003002210.1 and WP_241496557.1 and WP_003007025.1 and WP_001140948.1 and WP_003003125.1 and WP_013903845.1 and WP_003002390.1 and WP_000818139.1 and WP_041818457.1 and WP_003002350.1 and WP_003007734.1 and WP_003002315.1) or WP_003016256.1 or WP_049495829.1 or WP_003005369.1.
- GDP-L-rhamnose + NADP ⇌ GDP-4-oxo-L-rhamnose + NADPH + H+ in the cytosol. dTDP-6-deoxy-L-mannose:NADP+ 4-oxidoreductase (EC 1.1.1.133), encoded by WP_013903389.1.
- N-Acetyl-D-glucosamine(anhydrous)N-Acetylmuramyl-tripeptide + H2O ⇌ L-alanine-D-glutamate-meso-2,6-diaminoheptanedioate + N-Acetyl-D-glucosamine(anhydrous)N-Acetylmuramic acid in the cytosol. N-Acetyl-D-glucosamine(anhydrous)N-Acetylmuramyl-tripeptide amidase, encoded by WP_061455830.1 or WP_061455831.1 or WP_128861631.1.
- 1,6-anhydrous-N-Acetylmuramyl-tripeptide + H2O ⇌ 1,6-anhydrous-N-Acetylmuramate + L-alanine-D-glutamate-meso-2,6-diaminoheptanedioate in the cytosol. anhydrous-N-Acetylmuramyl-tripeptide amidase, encoded by WP_061455830.1 or WP_061455831.1 or WP_128861631.1.
- 1,6-anhydrous-N-Acetylmuramyl-tetrapeptide + H2O ⇌ L-alanine-D-glutamate-meso-2,6-diaminoheptanedioate-D-alanine + 1,6-anhydrous-N-Acetylmuramate in the cytosol. anhydrous-N-Acetylmuramyl-tetrapeptide amidase, encoded by WP_061455830.1 or WP_061455831.1 or WP_128861631.1.
- N-Acetyl-D-glucosamine(anhydrous)N-Acetylmuramyl-tetrapeptide + H2O ⇌ L-alanine-D-glutamate-meso-2,6-diaminoheptanedioate-D-alanine + N-Acetyl-D-glucosamine(anhydrous)N-Acetylmuramic acid in the cytosol. N-Acetyl-D-glucosamine(anhydrous)N-Acetylmuramyl-tetrapeptide amidase, encoded by WP_061455830.1 or WP_061455831.1 or WP_128861631.1.
- 1,2-Diisohexadecanoyl-sn-glycerol + ATP → ADP + 1,2-diisohexadecanoyl-sn-glycerol 3-phosphate in the cytosol. isohexadecanoyl-Diacylglycerol kinase (EC 2.7.1.107), encoded by WP_013903931.1.
- 1,2-diisohexadecanoyl-sn-glycerol 3-phosphate + CTP → CDP-1,2-diisohexadecanoylglycerol + PPi + H+ in the cytosol. isohexadecanoyl-phosphatidate cytidylyltransferase (EC 2.7.7.41), encoded by WP_023919527.1.
- 1,2-Diacyl-sn-glycerol dioctadecanoyl + ATP → ADP + 1,2-dioctadecanoyl-sn-glycerol 3-phosphate in the cytosol. diacylglycerol kinase (n-C18:0) (EC 2.7.1.107), encoded by WP_013903931.1.
- 1,2-dioctadecanoyl-sn-glycerol 3-phosphate + CTP → CDP-1,2-dioctadecanoylglycerol + PPi + H+ in the cytosol. CDP-diacylglycerol synthetase (n-C18:0) (EC 2.7.7.41), encoded by WP_023919527.1.
- NADH + H2O2 + H+ → 2 H2O + NAD in the cytosol. NADH:hydrogen-peroxide oxidoreductase (EC 1.11.1.1), encoded by WP_049499016.1.
- H2O + 1,3-Bisphospho-D-glycerate → Phosphate + H+ + 3-Phosphoglycerate in the cytosol. 3-Phospho-D-glyceroyl phosphate phosphohydrolase (EC 3.6.1.7), encoded by WP_049488447.1.
- D-Fructose + ATP → ADP + H+ + D-fructose-6-phosphate in the cytosol. ATP:D-fructose 6-phosphotransferase (EC 2.7.1.1, 2.7.1.4), encoded by WP_049474068.1.
- D-mannose-6-phosphate ⇌ D-fructose-6-phosphate in the cytosol. D-mannose-6-phosphate aldose-ketose-isomerase (EC 5.3.1.8), encoded by WP_061454955.1.
- D-glucose-6-phosphate ⇌ D-fructose-6-phosphate in the cytosol. D-glucose-6-phosphate aldose-ketose-isomerase (EC 5.3.1.9), encoded by WP_003008998.1.
- H2O + Arbutin-6P ⇌ D-glucose-6-phosphate + Quinol in the cytosol. Arbutin 6-phosphate glucohydrolase (EC 3.2.1.86), encoded by WP_241496458.1 or WP_241496361.1 or WP_061455720.1.
- 13-methyl-3-hydroxy-tetra-decanoyl-ACP ⇌ 13-methyl-trans-tetra-dec-2-enoyl-ACP + H2O in the cytosol. 13-methyl-3-hydroxy-tetra-decanoyl-ACP hydro-lyase (EC 4.2.1.0), encoded by WP_003004019.1.
- H2O + Salicin-6P → D-glucose-6-phosphate + Saligenin in the cytosol. 6-phospho-beta-glucosidase, encoded by WP_241496458.1 or WP_241496361.1 or WP_061455720.1.
- 1,2-Diisoheptadecanoyl-sn-glycerol + ATP ⇌ 1,2-diisoheptadecanoyl-sn-glycerol 3-phosphate + ADP in the cytosol. isoheptadecanoyl-Diacylglycerol kinase (EC 2.7.1.107), encoded by WP_013903931.1.
- CTP + 1,2-diisoheptadecanoyl-sn-glycerol 3-phosphate → PPi + H+ + CDP-1,2-diisoheptadecanoylglycerol in the cytosol. isoheptadecanoyl-phosphatidate cytidylyltransferase (EC 2.7.7.41), encoded by WP_023919527.1.
- R-3-Hydroxyoctadecanoyl-acyl-carrierprotein- ⇌ trans-octadec-2-enoyl-[acyl-carrier protein] + H2O in the cytosol. 3-hydroxyacyl-[acyl-carrier-protein] dehydratase (n-C18:0) (EC 4.2.1.61), encoded by WP_003004019.1.
- hexadecanoyl-acp + Malonyl-acyl-carrierprotein- → CO2 + ACP + 3-Oxooctodecanoyl-ACP in the cytosol. 3-Oxooctodecanoyl-ACP:malonyl-[acyl-carrier-protein] C-acyltransferase (decarboxylating) (EC 2.3.1.0), encoded by WP_003010454.1 or WP_049517882.1.
- 3-Oxooctodecanoyl-ACP + NADPH + H+ ⇌ 3-Hydroxyoctodecanoyl-ACP + NADP in the cytosol. 3-Hydroxyoctodecanoyl-ACP:NADP+ oxidoreductase (EC 1.1.1.0), encoded by WP_003010456.1.
- 3-Hydroxyoctodecanoyl-ACP ⇌ trans-Octodec-2-enoyl-ACP + H2O in the cytosol. trans-Octodec-2-enoyl-ACP hydro-lyase (EC 4.2.1.0), encoded by WP_003004019.1.
- 24 UDP-N-acetylglucosamine + Isopentadecanoyllipoteichoic acid (n=24), linked, unsubstituted ⇌ Isopentadecanoyllipoteichoic acid (n=24), linked, N-acetyl-D-glucosamine + 24 UDP in the cytosol. isopentadecanoyl-lipoteichoic acid synthesis (n=24), linked, N-acetylglucosamine substituted (EC 2.7.8.-), encoded by WP_013904701.1.
- Menaquinone 8 + L-Lactate → Menaquinol 8 + Pyruvate in the cytosol. L-Lactate dehydrogenase (menaquinone) (EC 1.1.2.3), encoded by WP_061455536.1 or WP_061455326.1.
- 1,2-Dianteisopentadecanoyl-sn-glycerol + ATP ⇌ ADP + 1,2-dianteisopentadecanoyl-sn-glycerol 3-phosphate in the cytosol. anteisopentadecanoyl-Diacylglycerol kinase (EC 2.7.1.107), encoded by WP_013903931.1.
- 1,2-dianteisopentadecanoyl-sn-glycerol 3-phosphate + CTP → PPi + H+ + CDP-1,2-dianteisopentadecanoylglycerol in the cytosol. anteisopentadecanoyl-phosphatidate cytidylyltransferase (EC 2.7.7.41), encoded by WP_023919527.1.
- 9-methyl-3-hydroxy-decanoyl-ACP ⇌ 9-methyl-trans-dec-2-enoyl-ACP + H2O in the cytosol. 9-methyl-3-hydroxy-decanoyl-ACP hydro-lyase (EC 4.2.1.0), encoded by WP_003004019.1.
- 24 UDP-glucose + Isotetradecanoyllipoteichoic acid (n=24), linked, unsubstituted ⇌ Isotetradecanoyllipoteichoic acid (n=24), linked, glucose substituted + 24 UDP in the cytosol. isotetradecanoyl-lipoteichoic acid synthesis (n=24), linked, glucose substituted (EC 2.4.1.52), encoded by WP_061455798.1.
- 24 UDP-glucose + Isohexadecanoyllipoteichoic acid (n=24), linked, unsubstituted ⇌ Isohexadecanoyllipoteichoic acid (n=24), linked, glucose substituted + 24 UDP in the cytosol. isohexadecanoyl-lipoteichoic acid synthesis (n=24), linked, glucose substituted (EC 2.4.1.52), encoded by WP_061455798.1.
- NAD + Dihydrolipoamide ⇌ NADH + H+ + Lipoamide in the cytosol. Dihydrolipoamide:NAD+ oxidoreductase (EC 1.8.1.4), encoded by WP_241496510.1 or WP_241496525.1 or WP_061455449.1.
- 24 UDP-N-acetylglucosamine + Isohexadecanoyllipoteichoic acid (n=24), linked, unsubstituted ⇌ Isohexadecanoyllipoteichoic acid (n=24), linked, N-acetyl-D-glucosamine + 24 UDP in the cytosol. isohexadecanoyl-lipoteichoic acid synthesis (n=24), linked, N-acetylglucosamine substituted (EC 2.7.8.-), encoded by WP_013904701.1.
- three disacharide linked murein units (tetrapeptide crosslinked tetrapeptide (A2pm->D-ala) & tetrapeptide corsslinked tetrapeptide (A2pm->D-ala)) (middle of chain) + H2O ⇌ three disacharide linked murein units (tetrapeptide crosslinked tetrapeptide (A2pm->D-ala), one uncrosslinked tetrapaptide) (middle of chain) in the cytosol. murein D,D-endopeptidase (murein4px4px4p) (periplasm), encoded by WP_164905843.1 or WP_003016191.1 or WP_061455807.1 or WP_049518384.1 or WP_061455607.1 or WP_128861583.1 or WP_061455726.1 or WP_164905862.1.
- 1,2-Diacyl-sn-glycerol didodecanoyl + ATP → ADP + 1,2-didodecanoyl-sn-glycerol 3-phosphate in the cytosol. diacylglycerol kinase (n-C12:0) (EC 2.7.1.107), encoded by WP_013903931.1.
- 1,2-didodecanoyl-sn-glycerol 3-phosphate + CTP → CDP-1,2-didodecanoylglycerol + PPi + H+ in the cytosol. CDP-diacylglycerol synthetase (n-C12:0) (EC 2.7.7.41), encoded by WP_023919527.1.
- cellobiose 6-phoshate + H2O → D-Glucose + D-glucose-6-phosphate in the cytosol. 6-phospho-beta-D-glucosyl-(1->4)-D-glucose 6-phosphoglucohydrolase (EC 3.2.1.86), encoded by WP_241496458.1 or WP_241496361.1 or WP_061455720.1.
- ATP + NH3 + Undecaprenyl-diphospho-N-acetylmuramoyl--N-acetylglucosamine-L-ala-D-glu-meso-2-6-diaminopimeloyl-D-ala-D-ala → Undecaprenyl-diphospho-N-acetylmuramoyl-(N-acetylglucosamine)-L-alanyl-D-glutaminyl-meso-2,6-diaminopimeloyl-D-alanyl-D-alanine + ADP + Phosphate + H+ in the cytosol. Undecaprenyl-diphospho-N-acetylmuramoyl-(N-acetylglucosamine)- (EC 6.3.1.2), encoded by WP_003016943.1.
- Triphosphate + AMP ⇌ ADP + PPi in the cytosol. adenylate kinase (Inorganic triphosphate), encoded by WP_021154254.1.
- (R)-3-hydroxy-cis-myristol-7-eoyl-[acyl-carrier protein] ⇌ trans-3-cis-7-myristoleoyl-[acyl-carrier protein] + H2O in the cytosol. 3-hydroxyacyl-[acyl-carrier-protein] dehydratase (n-C14:1) (EC 4.2.1.61), encoded by WP_003004019.1.
- 24 UDP-N-acetylglucosamine + Myristoyllipoteichoic acid (n=24), linked, unsubstituted ⇌ Myristoyllipoteichoic acid (n=24), linked, N-acetyl-D-glucosamine + 24 UDP in the cytosol. myristoyl-lipoteichoic acid synthesis (n=24), linked, N-acetylglucosamine substituted (EC 2.7.8.-), encoded by WP_013904701.1.
- 1,2-Diisotetradecanoyl-sn-glycerol + ATP ⇌ ADP + 1,2-diisotetradecanoyl-sn-glycerol 3-phosphate in the cytosol. isotetradecanoyl-Diacylglycerol kinase (EC 2.7.1.107), encoded by WP_013903931.1.
- 1,2-diisotetradecanoyl-sn-glycerol 3-phosphate + CTP → CDP-1,2-diisotetradecanoylglycerol + PPi + H+ in the cytosol. isotetradecanoyl-phosphatidate cytidylyltransferase (EC 2.7.7.41), encoded by WP_023919527.1.
- 24 UDP-N-acetylglucosamine + Isotetradecanoyllipoteichoic acid (n=24), linked, unsubstituted ⇌ Isotetradecanoyllipoteichoic acid (n=24), linked, N-acetyl-D-glucosamine + 24 UDP in the cytosol. isotetradecanoyl-lipoteichoic acid synthesis (n=24), linked, N-acetylglucosamine substituted (EC 2.7.8.-), encoded by WP_013904701.1.
- 1,2-Diacyl-sn-glycerol ditetradecanoyl + ATP → ADP + 1,2-ditetradecanoyl-sn-glycerol 3-phosphate in the cytosol. diacylglycerol kinase (n-C14:0) (EC 2.7.1.107), encoded by WP_013903931.1.
- 1,2-ditetradecanoyl-sn-glycerol 3-phosphate + CTP → PPi + H+ + CDP-1,2-ditetradecanoylglycerol in the cytosol. CDP-diacylglycerol synthetase (n-C14:0) (EC 2.7.7.41), encoded by WP_023919527.1.
- 2-Oxobutyrate + 2-Hydroxyethyl-ThPP ⇌ TPP + 2-Aceto-2-hydroxybutanoate in the cytosol. (S)-2-Aceto-2-hydroxybutanoate pyruvate-lyase (carboxylating) (EC 2.2.1.6), encoded by WP_061455609.1 and WP_049483534.1.
- 1,2-Diacyl-sn-glycerol dihexadec-9-enoyl + ATP → ADP + 1,2-dihexadec-9-enoyl-sn-glycerol 3-phosphate in the cytosol. diacylglycerol kinase (n-C16:1) (EC 2.7.1.107), encoded by WP_013903931.1.
- 1,2-dihexadec-9-enoyl-sn-glycerol 3-phosphate + CTP → CDP-1,2-dihexadec-9-enoylglycerol + PPi + H+ in the cytosol. CDP-diacylglycerol synthetase (n-C16:1) (EC 2.7.7.41), encoded by WP_023919527.1.
- 5-Hydroxyisourate + H2O → CO2 + H+ + (R)-Allantoin in the cytosol. rxn04132, no gene assigned.
- H2O + 5-Hydroxyisourate → Allantoin + CO2 + H+ in the cytosol. rxn04133, no gene assigned.
- Glyoxalate + NH3 → Iminoglycine + H2O in the cytosol. RXN-13329, no gene assigned.
- Enterobactin + fe3 → Fe-enterochlin in the extracellular space. enterobactin Fe(III) binding (spontaneous), no gene assigned.
- all-trans-Heptaprenyl diphosphate + Isopentenyldiphosphate → Farnesylfarnesylgeraniol + PPi + H+ in the cytosol. rxn12008 (EC 2.5.1.-), no gene assigned.
- Succinylbenzoyl-CoA → CoA + 1-4-Dihydroxy-2-naphthoate in the cytosol. O-Succinylbenzoyl-CoA 1,4-dihydroxy-2-naphthoate-lyase (EC 4.1.3.36), no gene assigned.
- 30 UDP-N-acetyl-D-galactosamine + H2O + 30 UDP-glucose → 30 UDP + 30 H+ + 30 UMP + tcam in the cytosol. TECA4S, no gene assigned.
- 2 O2 + H2S → Sulfate + H+ in the cytosol. Hydrogen sulfide oxidation, no gene assigned.
- Dethiobiotin + H2O + ATP + 2 NAD + H2S → 2 NADH + PPi + AMP + 3 H+ + BIOT in the cytosol. Biotin synthase, no gene assigned.
- UDP-glucose + 1,2-Diacyl-sn-glycerol dioctadecanoyl → Monoglucosyl-1,2 distearoylglycerol + UDP in the cytosol. stearoyl-UDP-glucosyltransferase (monoglucosyl), no gene assigned.
- UDP-glucose + Monoglucosyl-1,2 distearoylglycerol → UDP + Diglucosyl-1,2 distearoylglycerol in the cytosol. stearoyl-UDP-glucosyltransferase (diglucosyl), no gene assigned.
- 24 CDPglycerol + Diglucosyl-1,2 distearoylglycerol → 24 CMP + 24 H+ + Stearoyllipoteichoic acid (n=24), linked, unsubstituted in the cytosol. stearoyl-lipoteichoic acid synthesis (n=24), linked, unsubstituted (EC 2.7.8.12), no gene assigned.
- Stearoyllipoteichoic acid (n=24), linked, unsubstituted + 24 UDP-N-acetylglucosamine ⇌ Stearoyllipoteichoic acid (n=24), linked, N-acetyl-D-glucosamine + 24 UDP in the cytosol. stearoyl-lipoteichoic acid synthesis (n=24), linked, N-acetylglucosamine substituted (EC 2.7.8.-), encoded by WP_013904701.1.
- 24 UDP-glucose + Stearoyllipoteichoic acid (n=24), linked, unsubstituted ⇌ Stearoyllipoteichoic acid (n=24), linked, glucose substituted + 24 UDP in the cytosol. stearoyl-lipoteichoic acid synthesis (n=24), linked, glucose substituted (EC 2.4.1.52), encoded by WP_061455798.1.
- Fumarate + 2-Demethylmenaquinol 8 → Succinate + 2-Demethylmenaquinone 8 in the cytosol. fumarate reductase (EC 1.3.99.1), no gene assigned.
- H2O + Adenosine 3-5-bisphosphate → Phosphate + AMP in the cytosol. Adenosine 3',5'-bisphosphate 3'-phosphohydrolase (EC 3.1.3.7), no gene assigned.
- 45 CDPglycerol + N-Acetyl-beta-D-mannosaminyl-1,4-N-acetyl-D- glucosaminyldiphosphoundecaprenol → 45 CMP + 45 H+ + Prenol-45n teichoic acid in the cytosol. CDP-glycerol:poly(glycerophosphate) glycerophosphotransferase (EC 2.7.8.12), no gene assigned.
- 45 UDP-glucose + Prenol-45n teichoic acid → 45 UDP + Prenol-45n teichoic acid-glucose substituted in the cytosol. Poly(glycerol-phosphate) alpha-glucosyltransferase (EC 2.4.1.52), no gene assigned.
- NADPH + H+ + 3-oxotetradecanoyl-acp → 3-hydroxytetradecanoyl-acp + NADP in the cytosol. 3-oxoacyl-[acyl-carrier-protein] reductase, no gene assigned.
- 3-hydroxytetradecanoyl-acp → H2O + (2E)-Tetradecenoyl-[acp] in the cytosol. 3-hydroxyacyl-[acyl-carrier-protein] dehydrase, no gene assigned.
- Phosphate + Deoxyuridine → Uracil + Ribose 1-phosphate in the cytosol. uridine phosphorylase, no gene assigned.
- H2CO3 + Holo-[carboxylase] + ATP → Carboxybiotin-carboxyl-carrier protein + ADP + Phosphate + H+ in the cytosol. biotin-carboxyl-carrier-protein:carbon-dioxide ligase (ADP-forming) (EC 6.3.4.14), encoded by WP_003018494.1 and WP_128861639.1 and WP_003018446.1.
- Acetyl-CoA + Carboxybiotin-carboxyl-carrier protein → Malonyl-CoA + Holo-[carboxylase] in the cytosol. Acetyl-CoA:carbon-dioxide ligase (ADP-forming) (EC 6.4.1.2), encoded by WP_061455935.1 and WP_061455968.1.